AGORA2 Actinomyces oris K20: Pyruvate metabolism
Organism: Actinomyces oris K20
17 reactions and 19 genes.

- Carbon dioxide + Nicotinamide adenine dinucleotide - reduced + Succinyl-CoA => 2-Oxoglutarate + Coenzyme A + Nicotinamide adenine dinucleotide in the cytosol. 2-Oxogluterate synthase (EC 1.2.4.2, 1.8.1.4, 2.3.1.61), encoded by g.27961.CDS.236 or g.27961.CDS.236.
- D-Glyceraldehyde + proton + Nicotinamide adenine dinucleotide - reduced <=> Glycerol + Nicotinamide adenine dinucleotide in the cytosol. alcohol dehydrogenase (glycerol) (EC 1.1.1.1), encoded by g.27961.CDS.1963.
- glycerone + Phosphoenolpyruvate => Dihydroxyacetone phosphate + Pyruvate in the cytosol. Dihydroxyacetone phosphotransferase (EC 2.7.1.121), encoded by g.27961.CDS.850 or g.27961.CDS.1464.
- D-lactate + Nicotinamide adenine dinucleotide <=> proton + Nicotinamide adenine dinucleotide - reduced + Pyruvate in the cytosol. D-Lactate Dehydrogenase (EC 1.1.1.28), no gene assigned.
- Coenzyme A + Pyruvate => Acetyl-CoA + Formate in the cytosol. pyruvate formate lyase (EC 2.3.1.54), encoded by (g.27961.CDS.2154 or g.27961.CDS.2059) or g.27961.CDS.2086.
- Acetyl-CoA + Carboxybiotin-carboxyl-carrier protein => Holocarboxylase (biotin covalent bound to Lys residue of apoC) + Malonyl-CoA in the cytosol. Acetyl-CoA:carbon-dioxide ligase (ADP-forming) (EC 6.4.1.2), encoded by g.27961.CDS.1265 and g.27961.CDS.1265.
- Acetyl-CoA + hydrogenphosphate <=> Acetyl phosphate + Coenzyme A in the cytosol. phosphotransacetylase (EC 2.3.1.8), encoded by g.27961.CDS.1356.
- Acetate + ATP <=> Acetyl phosphate + ADP in the cytosol. acetate kinase (EC 2.7.2.1), encoded by g.27961.CDS.1745.
- Acetyl phosphate + Water => Acetate + proton + hydrogenphosphate in the cytosol. acylphosphatase (2) (EC 3.6.1.7), encoded by g.27961.CDS.1657.
- Acetate + Diphosphate => Acetyl phosphate + hydrogenphosphate in the cytosol. Pyrophosphate:acetate phosphotransferase, encoded by g.27961.CDS.1435.
- Water + (R)-S-lactoylglutathionate(1-) => Reduced glutathione + proton + D-lactate in the cytosol. Hydroxyacylglutathione Hydrolase (EC 3.1.2.6), encoded by g.27961.CDS.2076.
- L-lactate => Acetaldehyde + Formate in the cytosol. S lactate acetaldehyde lyase formate forming, encoded by g.27961.CDS.1706 or g.27961.CDS.1880.
- glycolaldehyde + proton + Nicotinamide adenine dinucleotide - reduced <=> 1,2-Ethanediol + Nicotinamide adenine dinucleotide in the cytosol. Lactaldehyde reductase (glycolaldehyde), encoded by g.27961.CDS.562.
- 2 Ferricytochrome c + L-lactate => 2 Ferrocytochrome C + 2 proton + Pyruvate in the cytosol. L-Lactate dehydrogenase, irreversible, encoded by g.27961.CDS.1716 or g.27961.CDS.1472.
- L-lactate + Ubiquinone-8 => Pyruvate + Ubiquinol-8 in the cytosol. L-Lactate dehydrogenase (ubiquinone) (EC 1.1.2.3), encoded by g.27961.CDS.1472 or g.27961.CDS.1716.
- L-lactate + Menaquinone 8 => Menaquinol 8 + Pyruvate in the cytosol. L-Lactate dehydrogenase (menaquinone) (EC 1.1.2.3), encoded by g.27961.CDS.1716 or g.27961.CDS.1472.
- L-malate + Nicotinamide adenine dinucleotide phosphate => Carbon dioxide + Nicotinamide adenine dinucleotide phosphate - reduced + Pyruvate in the cytosol. Malic Enzyme (NADP) (EC 1.1.1.40), encoded by g.27961.CDS.1124.